Genome-scale model of Yarrowia lipolytica W29 (yhong075-sketch/iyali26_gem): Reactions with no subsystem (part 9 of 12)
Organism: Yarrowia lipolytica
1245 reactions and 61 genes.

reaction | equation | compartment | EC | gene rule | PMID
UL_R1776_SN1__lauroyl__SN2__palmitoleoyl: diglyceride transport, cytoplasm-ER membrane (strict sn state) | diacylglycerol (lauroyl, palmitoleoyl) [cytoplasm] <-> diacylglycerol (lauroyl, palmitoleoyl) [ER membrane] | several | - | - | -
UL_R1846_SN1__lauroyl__SN2__stearoyl: 1-acyl-sn-gylcerol-3-phosphate acyltransferase (strict sn state) | stearoyl-CoA + lysophosphatidate (lauroyl) -> phosphatidate (lauroyl, stearoyl) + CoA | lipid particle | 3.1.1.- | YALI1_E22736g [YALI1E22736g] or YALI1_F13550g [YALI1F13550g] or YALI1_D21511g [YALI1D21511g] | -
UL_R1790_SN1__lauroyl__SN2__stearoyl: phosphatidate transport, lipid particle-ER membrane (strict sn state) | phosphatidate (lauroyl, stearoyl) [lipid particle] <-> phosphatidate (lauroyl, stearoyl) [ER membrane] | several | - | - | -
UL_R1773_SN1__lauroyl__SN2__stearoyl: diacylglycerol pyrophosphate phosphatase (strict sn state) | phosphatidate (lauroyl, stearoyl) + H2O -> diacylglycerol (lauroyl, stearoyl) + phosphate | ER membrane | - | YALI1_D35593g [YALI1D35593g] | -
UL_R1776_SN1__lauroyl__SN2__stearoyl: diglyceride transport, cytoplasm-ER membrane (strict sn state) | diacylglycerol (lauroyl, stearoyl) [cytoplasm] <-> diacylglycerol (lauroyl, stearoyl) [ER membrane] | several | - | - | -
UL_R1846_SN1__lauroyl__SN2__oleoyl: 1-acyl-sn-gylcerol-3-phosphate acyltransferase (strict sn state) | oleoyl-CoA + lysophosphatidate (lauroyl) -> phosphatidate (lauroyl, oleoyl) + CoA | lipid particle | 3.1.1.- | YALI1_E22736g [YALI1E22736g] or YALI1_F13550g [YALI1F13550g] or YALI1_D21511g [YALI1D21511g] | -
UL_R1790_SN1__lauroyl__SN2__oleoyl: phosphatidate transport, lipid particle-ER membrane (strict sn state) | phosphatidate (lauroyl, oleoyl) [lipid particle] <-> phosphatidate (lauroyl, oleoyl) [ER membrane] | several | - | - | -
UL_R1773_SN1__lauroyl__SN2__oleoyl: diacylglycerol pyrophosphate phosphatase (strict sn state) | phosphatidate (lauroyl, oleoyl) + H2O -> diacylglycerol (lauroyl, oleoyl) + phosphate | ER membrane | - | YALI1_D35593g [YALI1D35593g] | -
UL_R1776_SN1__lauroyl__SN2__oleoyl: diglyceride transport, cytoplasm-ER membrane (strict sn state) | diacylglycerol (lauroyl, oleoyl) [cytoplasm] <-> diacylglycerol (lauroyl, oleoyl) [ER membrane] | several | - | - | -
UL_R353_SN1__myristoyl: glycerol-3-phosphate/dihydroxyacetone phosphate acyltransferase (strict sn state) | myristoyl-CoA + glycerol 3-phosphate -> lysophosphatidate (myristoyl) + CoA | lipid particle | - | YALI1_C00230g [YALI1C00230g] | -
UL_R1846_SN1__myristoyl__SN2__lauroyl: 1-acyl-sn-gylcerol-3-phosphate acyltransferase (strict sn state) | lauroyl-CoA + lysophosphatidate (myristoyl) -> phosphatidate (myristoyl, lauroyl) + CoA | lipid particle | 3.1.1.- | YALI1_E22736g [YALI1E22736g] or YALI1_F13550g [YALI1F13550g] or YALI1_D21511g [YALI1D21511g] | -
UL_R1790_SN1__myristoyl__SN2__lauroyl: phosphatidate transport, lipid particle-ER membrane (strict sn state) | phosphatidate (myristoyl, lauroyl) [lipid particle] <-> phosphatidate (myristoyl, lauroyl) [ER membrane] | several | - | - | -
UL_R1773_SN1__myristoyl__SN2__lauroyl: diacylglycerol pyrophosphate phosphatase (strict sn state) | phosphatidate (myristoyl, lauroyl) + H2O -> diacylglycerol (myristoyl, lauroyl) + phosphate | ER membrane | - | YALI1_D35593g [YALI1D35593g] | -
UL_R1776_SN1__myristoyl__SN2__lauroyl: diglyceride transport, cytoplasm-ER membrane (strict sn state) | diacylglycerol (myristoyl, lauroyl) [cytoplasm] <-> diacylglycerol (myristoyl, lauroyl) [ER membrane] | several | - | - | -
UL_R1846_SN1__myristoyl__SN2__myristoyl: 1-acyl-sn-gylcerol-3-phosphate acyltransferase (strict sn state) | myristoyl-CoA + lysophosphatidate (myristoyl) -> phosphatidate (myristoyl, myristoyl) + CoA | lipid particle | 3.1.1.- | YALI1_E22736g [YALI1E22736g] or YALI1_F13550g [YALI1F13550g] or YALI1_D21511g [YALI1D21511g] | -
UL_R1790_SN1__myristoyl__SN2__myristoyl: phosphatidate transport, lipid particle-ER membrane (strict sn state) | phosphatidate (myristoyl, myristoyl) [lipid particle] <-> phosphatidate (myristoyl, myristoyl) [ER membrane] | several | - | - | -
UL_R1773_SN1__myristoyl__SN2__myristoyl: diacylglycerol pyrophosphate phosphatase (strict sn state) | phosphatidate (myristoyl, myristoyl) + H2O -> diacylglycerol (myristoyl, myristoyl) + phosphate | ER membrane | - | YALI1_D35593g [YALI1D35593g] | -
UL_R1776_SN1__myristoyl__SN2__myristoyl: diglyceride transport, cytoplasm-ER membrane (strict sn state) | diacylglycerol (myristoyl, myristoyl) [cytoplasm] <-> diacylglycerol (myristoyl, myristoyl) [ER membrane] | several | - | - | -
UL_R1846_SN1__myristoyl__SN2__palmitoyl: 1-acyl-sn-gylcerol-3-phosphate acyltransferase (strict sn state) | palmitoyl-CoA + lysophosphatidate (myristoyl) -> phosphatidate (myristoyl, palmitoyl) + CoA | lipid particle | 3.1.1.- | YALI1_E22736g [YALI1E22736g] or YALI1_F13550g [YALI1F13550g] or YALI1_D21511g [YALI1D21511g] | -
UL_R1790_SN1__myristoyl__SN2__palmitoyl: phosphatidate transport, lipid particle-ER membrane (strict sn state) | phosphatidate (myristoyl, palmitoyl) [lipid particle] <-> phosphatidate (myristoyl, palmitoyl) [ER membrane] | several | - | - | -
UL_R1773_SN1__myristoyl__SN2__palmitoyl: diacylglycerol pyrophosphate phosphatase (strict sn state) | phosphatidate (myristoyl, palmitoyl) + H2O -> diacylglycerol (myristoyl, palmitoyl) + phosphate | ER membrane | - | YALI1_D35593g [YALI1D35593g] | -
UL_R1776_SN1__myristoyl__SN2__palmitoyl: diglyceride transport, cytoplasm-ER membrane (strict sn state) | diacylglycerol (myristoyl, palmitoyl) [cytoplasm] <-> diacylglycerol (myristoyl, palmitoyl) [ER membrane] | several | - | - | -
UL_R1846_SN1__myristoyl__SN2__palmitoleoyl: 1-acyl-sn-gylcerol-3-phosphate acyltransferase (strict sn state) | palmitoleoyl-CoA + lysophosphatidate (myristoyl) -> phosphatidate (myristoyl, palmitoleoyl) + CoA | lipid particle | 3.1.1.- | YALI1_E22736g [YALI1E22736g] or YALI1_F13550g [YALI1F13550g] or YALI1_D21511g [YALI1D21511g] | -
UL_R1790_SN1__myristoyl__SN2__palmitoleoyl: phosphatidate transport, lipid particle-ER membrane (strict sn state) | phosphatidate (myristoyl, palmitoleoyl) [lipid particle] <-> phosphatidate (myristoyl, palmitoleoyl) [ER membrane] | several | - | - | -
UL_R1773_SN1__myristoyl__SN2__palmitoleoyl: diacylglycerol pyrophosphate phosphatase (strict sn state) | phosphatidate (myristoyl, palmitoleoyl) + H2O -> diacylglycerol (myristoyl, palmitoleoyl) + phosphate | ER membrane | - | YALI1_D35593g [YALI1D35593g] | -
UL_R1776_SN1__myristoyl__SN2__palmitoleoyl: diglyceride transport, cytoplasm-ER membrane (strict sn state) | diacylglycerol (myristoyl, palmitoleoyl) [cytoplasm] <-> diacylglycerol (myristoyl, palmitoleoyl) [ER membrane] | several | - | - | -
UL_R1846_SN1__myristoyl__SN2__stearoyl: 1-acyl-sn-gylcerol-3-phosphate acyltransferase (strict sn state) | stearoyl-CoA + lysophosphatidate (myristoyl) -> phosphatidate (myristoyl, stearoyl) + CoA | lipid particle | 3.1.1.- | YALI1_E22736g [YALI1E22736g] or YALI1_F13550g [YALI1F13550g] or YALI1_D21511g [YALI1D21511g] | -
UL_R1790_SN1__myristoyl__SN2__stearoyl: phosphatidate transport, lipid particle-ER membrane (strict sn state) | phosphatidate (myristoyl, stearoyl) [lipid particle] <-> phosphatidate (myristoyl, stearoyl) [ER membrane] | several | - | - | -
UL_R1773_SN1__myristoyl__SN2__stearoyl: diacylglycerol pyrophosphate phosphatase (strict sn state) | phosphatidate (myristoyl, stearoyl) + H2O -> diacylglycerol (myristoyl, stearoyl) + phosphate | ER membrane | - | YALI1_D35593g [YALI1D35593g] | -
UL_R1776_SN1__myristoyl__SN2__stearoyl: diglyceride transport, cytoplasm-ER membrane (strict sn state) | diacylglycerol (myristoyl, stearoyl) [cytoplasm] <-> diacylglycerol (myristoyl, stearoyl) [ER membrane] | several | - | - | -
UL_R1846_SN1__myristoyl__SN2__oleoyl: 1-acyl-sn-gylcerol-3-phosphate acyltransferase (strict sn state) | oleoyl-CoA + lysophosphatidate (myristoyl) -> phosphatidate (myristoyl, oleoyl) + CoA | lipid particle | 3.1.1.- | YALI1_E22736g [YALI1E22736g] or YALI1_F13550g [YALI1F13550g] or YALI1_D21511g [YALI1D21511g] | -
UL_R1790_SN1__myristoyl__SN2__oleoyl: phosphatidate transport, lipid particle-ER membrane (strict sn state) | phosphatidate (myristoyl, oleoyl) [lipid particle] <-> phosphatidate (myristoyl, oleoyl) [ER membrane] | several | - | - | -
UL_R1773_SN1__myristoyl__SN2__oleoyl: diacylglycerol pyrophosphate phosphatase (strict sn state) | phosphatidate (myristoyl, oleoyl) + H2O -> diacylglycerol (myristoyl, oleoyl) + phosphate | ER membrane | - | YALI1_D35593g [YALI1D35593g] | -
UL_R1776_SN1__myristoyl__SN2__oleoyl: diglyceride transport, cytoplasm-ER membrane (strict sn state) | diacylglycerol (myristoyl, oleoyl) [cytoplasm] <-> diacylglycerol (myristoyl, oleoyl) [ER membrane] | several | - | - | -
UL_R353_SN1__palmitoyl: glycerol-3-phosphate/dihydroxyacetone phosphate acyltransferase (strict sn state) | palmitoyl-CoA + glycerol 3-phosphate -> lysophosphatidate (palmitoyl) + CoA | lipid particle | - | YALI1_C00230g [YALI1C00230g] | -
UL_R1846_SN1__palmitoyl__SN2__lauroyl: 1-acyl-sn-gylcerol-3-phosphate acyltransferase (strict sn state) | lauroyl-CoA + lysophosphatidate (palmitoyl) -> phosphatidate (palmitoyl, lauroyl) + CoA | lipid particle | 3.1.1.- | YALI1_E22736g [YALI1E22736g] or YALI1_F13550g [YALI1F13550g] or YALI1_D21511g [YALI1D21511g] | -
UL_R1790_SN1__palmitoyl__SN2__lauroyl: phosphatidate transport, lipid particle-ER membrane (strict sn state) | phosphatidate (palmitoyl, lauroyl) [lipid particle] <-> phosphatidate (palmitoyl, lauroyl) [ER membrane] | several | - | - | -
UL_R1773_SN1__palmitoyl__SN2__lauroyl: diacylglycerol pyrophosphate phosphatase (strict sn state) | phosphatidate (palmitoyl, lauroyl) + H2O -> diacylglycerol (palmitoyl, lauroyl) + phosphate | ER membrane | - | YALI1_D35593g [YALI1D35593g] | -
UL_R1776_SN1__palmitoyl__SN2__lauroyl: diglyceride transport, cytoplasm-ER membrane (strict sn state) | diacylglycerol (palmitoyl, lauroyl) [cytoplasm] <-> diacylglycerol (palmitoyl, lauroyl) [ER membrane] | several | - | - | -
UL_R1846_SN1__palmitoyl__SN2__myristoyl: 1-acyl-sn-gylcerol-3-phosphate acyltransferase (strict sn state) | myristoyl-CoA + lysophosphatidate (palmitoyl) -> phosphatidate (palmitoyl, myristoyl) + CoA | lipid particle | 3.1.1.- | YALI1_E22736g [YALI1E22736g] or YALI1_F13550g [YALI1F13550g] or YALI1_D21511g [YALI1D21511g] | -
UL_R1790_SN1__palmitoyl__SN2__myristoyl: phosphatidate transport, lipid particle-ER membrane (strict sn state) | phosphatidate (palmitoyl, myristoyl) [lipid particle] <-> phosphatidate (palmitoyl, myristoyl) [ER membrane] | several | - | - | -
UL_R1773_SN1__palmitoyl__SN2__myristoyl: diacylglycerol pyrophosphate phosphatase (strict sn state) | phosphatidate (palmitoyl, myristoyl) + H2O -> diacylglycerol (palmitoyl, myristoyl) + phosphate | ER membrane | - | YALI1_D35593g [YALI1D35593g] | -
UL_R1776_SN1__palmitoyl__SN2__myristoyl: diglyceride transport, cytoplasm-ER membrane (strict sn state) | diacylglycerol (palmitoyl, myristoyl) [cytoplasm] <-> diacylglycerol (palmitoyl, myristoyl) [ER membrane] | several | - | - | -
UL_R1846_SN1__palmitoyl__SN2__palmitoyl: 1-acyl-sn-gylcerol-3-phosphate acyltransferase (strict sn state) | palmitoyl-CoA + lysophosphatidate (palmitoyl) -> phosphatidate (palmitoyl, palmitoyl) + CoA | lipid particle | 3.1.1.- | YALI1_E22736g [YALI1E22736g] or YALI1_F13550g [YALI1F13550g] or YALI1_D21511g [YALI1D21511g] | -
UL_R1790_SN1__palmitoyl__SN2__palmitoyl: phosphatidate transport, lipid particle-ER membrane (strict sn state) | phosphatidate (palmitoyl, palmitoyl) [lipid particle] <-> phosphatidate (palmitoyl, palmitoyl) [ER membrane] | several | - | - | -
UL_R1773_SN1__palmitoyl__SN2__palmitoyl: diacylglycerol pyrophosphate phosphatase (strict sn state) | phosphatidate (palmitoyl, palmitoyl) + H2O -> diacylglycerol (palmitoyl, palmitoyl) + phosphate | ER membrane | - | YALI1_D35593g [YALI1D35593g] | -
UL_R1776_SN1__palmitoyl__SN2__palmitoyl: diglyceride transport, cytoplasm-ER membrane (strict sn state) | diacylglycerol (palmitoyl, palmitoyl) [cytoplasm] <-> diacylglycerol (palmitoyl, palmitoyl) [ER membrane] | several | - | - | -
UL_R1846_SN1__palmitoyl__SN2__palmitoleoyl: 1-acyl-sn-gylcerol-3-phosphate acyltransferase (strict sn state) | palmitoleoyl-CoA + lysophosphatidate (palmitoyl) -> phosphatidate (palmitoyl, palmitoleoyl) + CoA | lipid particle | 3.1.1.- | YALI1_E22736g [YALI1E22736g] or YALI1_F13550g [YALI1F13550g] or YALI1_D21511g [YALI1D21511g] | -
UL_R1790_SN1__palmitoyl__SN2__palmitoleoyl: phosphatidate transport, lipid particle-ER membrane (strict sn state) | phosphatidate (palmitoyl, palmitoleoyl) [lipid particle] <-> phosphatidate (palmitoyl, palmitoleoyl) [ER membrane] | several | - | - | -
UL_R1773_SN1__palmitoyl__SN2__palmitoleoyl: diacylglycerol pyrophosphate phosphatase (strict sn state) | phosphatidate (palmitoyl, palmitoleoyl) + H2O -> diacylglycerol (palmitoyl, palmitoleoyl) + phosphate | ER membrane | - | YALI1_D35593g [YALI1D35593g] | -
UL_R1776_SN1__palmitoyl__SN2__palmitoleoyl: diglyceride transport, cytoplasm-ER membrane (strict sn state) | diacylglycerol (palmitoyl, palmitoleoyl) [cytoplasm] <-> diacylglycerol (palmitoyl, palmitoleoyl) [ER membrane] | several | - | - | -
UL_R1846_SN1__palmitoyl__SN2__stearoyl: 1-acyl-sn-gylcerol-3-phosphate acyltransferase (strict sn state) | stearoyl-CoA + lysophosphatidate (palmitoyl) -> phosphatidate (palmitoyl, stearoyl) + CoA | lipid particle | 3.1.1.- | YALI1_E22736g [YALI1E22736g] or YALI1_F13550g [YALI1F13550g] or YALI1_D21511g [YALI1D21511g] | -
UL_R1790_SN1__palmitoyl__SN2__stearoyl: phosphatidate transport, lipid particle-ER membrane (strict sn state) | phosphatidate (palmitoyl, stearoyl) [lipid particle] <-> phosphatidate (palmitoyl, stearoyl) [ER membrane] | several | - | - | -
UL_R1773_SN1__palmitoyl__SN2__stearoyl: diacylglycerol pyrophosphate phosphatase (strict sn state) | phosphatidate (palmitoyl, stearoyl) + H2O -> diacylglycerol (palmitoyl, stearoyl) + phosphate | ER membrane | - | YALI1_D35593g [YALI1D35593g] | -
UL_R1776_SN1__palmitoyl__SN2__stearoyl: diglyceride transport, cytoplasm-ER membrane (strict sn state) | diacylglycerol (palmitoyl, stearoyl) [cytoplasm] <-> diacylglycerol (palmitoyl, stearoyl) [ER membrane] | several | - | - | -
UL_R1846_SN1__palmitoyl__SN2__oleoyl: 1-acyl-sn-gylcerol-3-phosphate acyltransferase (strict sn state) | oleoyl-CoA + lysophosphatidate (palmitoyl) -> phosphatidate (palmitoyl, oleoyl) + CoA | lipid particle | 3.1.1.- | YALI1_E22736g [YALI1E22736g] or YALI1_F13550g [YALI1F13550g] or YALI1_D21511g [YALI1D21511g] | -
UL_R1790_SN1__palmitoyl__SN2__oleoyl: phosphatidate transport, lipid particle-ER membrane (strict sn state) | phosphatidate (palmitoyl, oleoyl) [lipid particle] <-> phosphatidate (palmitoyl, oleoyl) [ER membrane] | several | - | - | -
UL_R1773_SN1__palmitoyl__SN2__oleoyl: diacylglycerol pyrophosphate phosphatase (strict sn state) | phosphatidate (palmitoyl, oleoyl) + H2O -> diacylglycerol (palmitoyl, oleoyl) + phosphate | ER membrane | - | YALI1_D35593g [YALI1D35593g] | -
UL_R1776_SN1__palmitoyl__SN2__oleoyl: diglyceride transport, cytoplasm-ER membrane (strict sn state) | diacylglycerol (palmitoyl, oleoyl) [cytoplasm] <-> diacylglycerol (palmitoyl, oleoyl) [ER membrane] | several | - | - | -
UL_R353_SN1__palmitoleoyl: glycerol-3-phosphate/dihydroxyacetone phosphate acyltransferase (strict sn state) | palmitoleoyl-CoA + glycerol 3-phosphate -> lysophosphatidate (palmitoleoyl) + CoA | lipid particle | - | YALI1_C00230g [YALI1C00230g] | -
UL_R1846_SN1__palmitoleoyl__SN2__lauroyl: 1-acyl-sn-gylcerol-3-phosphate acyltransferase (strict sn state) | lauroyl-CoA + lysophosphatidate (palmitoleoyl) -> phosphatidate (palmitoleoyl, lauroyl) + CoA | lipid particle | 3.1.1.- | YALI1_E22736g [YALI1E22736g] or YALI1_F13550g [YALI1F13550g] or YALI1_D21511g [YALI1D21511g] | -
UL_R1790_SN1__palmitoleoyl__SN2__lauroyl: phosphatidate transport, lipid particle-ER membrane (strict sn state) | phosphatidate (palmitoleoyl, lauroyl) [lipid particle] <-> phosphatidate (palmitoleoyl, lauroyl) [ER membrane] | several | - | - | -
UL_R1773_SN1__palmitoleoyl__SN2__lauroyl: diacylglycerol pyrophosphate phosphatase (strict sn state) | phosphatidate (palmitoleoyl, lauroyl) + H2O -> diacylglycerol (palmitoleoyl, lauroyl) + phosphate | ER membrane | - | YALI1_D35593g [YALI1D35593g] | -
UL_R1776_SN1__palmitoleoyl__SN2__lauroyl: diglyceride transport, cytoplasm-ER membrane (strict sn state) | diacylglycerol (palmitoleoyl, lauroyl) [cytoplasm] <-> diacylglycerol (palmitoleoyl, lauroyl) [ER membrane] | several | - | - | -
UL_R1846_SN1__palmitoleoyl__SN2__myristoyl: 1-acyl-sn-gylcerol-3-phosphate acyltransferase (strict sn state) | myristoyl-CoA + lysophosphatidate (palmitoleoyl) -> phosphatidate (palmitoleoyl, myristoyl) + CoA | lipid particle | 3.1.1.- | YALI1_E22736g [YALI1E22736g] or YALI1_F13550g [YALI1F13550g] or YALI1_D21511g [YALI1D21511g] | -
UL_R1790_SN1__palmitoleoyl__SN2__myristoyl: phosphatidate transport, lipid particle-ER membrane (strict sn state) | phosphatidate (palmitoleoyl, myristoyl) [lipid particle] <-> phosphatidate (palmitoleoyl, myristoyl) [ER membrane] | several | - | - | -
UL_R1773_SN1__palmitoleoyl__SN2__myristoyl: diacylglycerol pyrophosphate phosphatase (strict sn state) | phosphatidate (palmitoleoyl, myristoyl) + H2O -> diacylglycerol (palmitoleoyl, myristoyl) + phosphate | ER membrane | - | YALI1_D35593g [YALI1D35593g] | -
UL_R1776_SN1__palmitoleoyl__SN2__myristoyl: diglyceride transport, cytoplasm-ER membrane (strict sn state) | diacylglycerol (palmitoleoyl, myristoyl) [cytoplasm] <-> diacylglycerol (palmitoleoyl, myristoyl) [ER membrane] | several | - | - | -
UL_R1846_SN1__palmitoleoyl__SN2__palmitoyl: 1-acyl-sn-gylcerol-3-phosphate acyltransferase (strict sn state) | palmitoyl-CoA + lysophosphatidate (palmitoleoyl) -> phosphatidate (palmitoleoyl, palmitoyl) + CoA | lipid particle | 3.1.1.- | YALI1_E22736g [YALI1E22736g] or YALI1_F13550g [YALI1F13550g] or YALI1_D21511g [YALI1D21511g] | -
UL_R1790_SN1__palmitoleoyl__SN2__palmitoyl: phosphatidate transport, lipid particle-ER membrane (strict sn state) | phosphatidate (palmitoleoyl, palmitoyl) [lipid particle] <-> phosphatidate (palmitoleoyl, palmitoyl) [ER membrane] | several | - | - | -
UL_R1773_SN1__palmitoleoyl__SN2__palmitoyl: diacylglycerol pyrophosphate phosphatase (strict sn state) | phosphatidate (palmitoleoyl, palmitoyl) + H2O -> diacylglycerol (palmitoleoyl, palmitoyl) + phosphate | ER membrane | - | YALI1_D35593g [YALI1D35593g] | -
UL_R1776_SN1__palmitoleoyl__SN2__palmitoyl: diglyceride transport, cytoplasm-ER membrane (strict sn state) | diacylglycerol (palmitoleoyl, palmitoyl) [cytoplasm] <-> diacylglycerol (palmitoleoyl, palmitoyl) [ER membrane] | several | - | - | -
UL_R1846_SN1__palmitoleoyl__SN2__palmitoleoyl: 1-acyl-sn-gylcerol-3-phosphate acyltransferase (strict sn state) | palmitoleoyl-CoA + lysophosphatidate (palmitoleoyl) -> phosphatidate (palmitoleoyl, palmitoleoyl) + CoA | lipid particle | 3.1.1.- | YALI1_E22736g [YALI1E22736g] or YALI1_F13550g [YALI1F13550g] or YALI1_D21511g [YALI1D21511g] | -
UL_R1790_SN1__palmitoleoyl__SN2__palmitoleoyl: phosphatidate transport, lipid particle-ER membrane (strict sn state) | phosphatidate (palmitoleoyl, palmitoleoyl) [lipid particle] <-> phosphatidate (palmitoleoyl, palmitoleoyl) [ER membrane] | several | - | - | -
UL_R1773_SN1__palmitoleoyl__SN2__palmitoleoyl: diacylglycerol pyrophosphate phosphatase (strict sn state) | phosphatidate (palmitoleoyl, palmitoleoyl) + H2O -> diacylglycerol (palmitoleoyl, palmitoleoyl) + phosphate | ER membrane | - | YALI1_D35593g [YALI1D35593g] | -
UL_R1776_SN1__palmitoleoyl__SN2__palmitoleoyl: diglyceride transport, cytoplasm-ER membrane (strict sn state) | diacylglycerol (palmitoleoyl, palmitoleoyl) [cytoplasm] <-> diacylglycerol (palmitoleoyl, palmitoleoyl) [ER membrane] | several | - | - | -
UL_R1846_SN1__palmitoleoyl__SN2__stearoyl: 1-acyl-sn-gylcerol-3-phosphate acyltransferase (strict sn state) | stearoyl-CoA + lysophosphatidate (palmitoleoyl) -> phosphatidate (palmitoleoyl, stearoyl) + CoA | lipid particle | 3.1.1.- | YALI1_E22736g [YALI1E22736g] or YALI1_F13550g [YALI1F13550g] or YALI1_D21511g [YALI1D21511g] | -
UL_R1790_SN1__palmitoleoyl__SN2__stearoyl: phosphatidate transport, lipid particle-ER membrane (strict sn state) | phosphatidate (palmitoleoyl, stearoyl) [lipid particle] <-> phosphatidate (palmitoleoyl, stearoyl) [ER membrane] | several | - | - | -
UL_R1773_SN1__palmitoleoyl__SN2__stearoyl: diacylglycerol pyrophosphate phosphatase (strict sn state) | phosphatidate (palmitoleoyl, stearoyl) + H2O -> diacylglycerol (palmitoleoyl, stearoyl) + phosphate | ER membrane | - | YALI1_D35593g [YALI1D35593g] | -
UL_R1776_SN1__palmitoleoyl__SN2__stearoyl: diglyceride transport, cytoplasm-ER membrane (strict sn state) | diacylglycerol (palmitoleoyl, stearoyl) [cytoplasm] <-> diacylglycerol (palmitoleoyl, stearoyl) [ER membrane] | several | - | - | -
UL_R1846_SN1__palmitoleoyl__SN2__oleoyl: 1-acyl-sn-gylcerol-3-phosphate acyltransferase (strict sn state) | oleoyl-CoA + lysophosphatidate (palmitoleoyl) -> phosphatidate (palmitoleoyl, oleoyl) + CoA | lipid particle | 3.1.1.- | YALI1_E22736g [YALI1E22736g] or YALI1_F13550g [YALI1F13550g] or YALI1_D21511g [YALI1D21511g] | -
UL_R1790_SN1__palmitoleoyl__SN2__oleoyl: phosphatidate transport, lipid particle-ER membrane (strict sn state) | phosphatidate (palmitoleoyl, oleoyl) [lipid particle] <-> phosphatidate (palmitoleoyl, oleoyl) [ER membrane] | several | - | - | -
UL_R1773_SN1__palmitoleoyl__SN2__oleoyl: diacylglycerol pyrophosphate phosphatase (strict sn state) | phosphatidate (palmitoleoyl, oleoyl) + H2O -> diacylglycerol (palmitoleoyl, oleoyl) + phosphate | ER membrane | - | YALI1_D35593g [YALI1D35593g] | -
UL_R1776_SN1__palmitoleoyl__SN2__oleoyl: diglyceride transport, cytoplasm-ER membrane (strict sn state) | diacylglycerol (palmitoleoyl, oleoyl) [cytoplasm] <-> diacylglycerol (palmitoleoyl, oleoyl) [ER membrane] | several | - | - | -
UL_R353_SN1__stearoyl: glycerol-3-phosphate/dihydroxyacetone phosphate acyltransferase (strict sn state) | stearoyl-CoA + glycerol 3-phosphate -> lysophosphatidate (stearoyl) + CoA | lipid particle | - | YALI1_C00230g [YALI1C00230g] | -
UL_R1846_SN1__stearoyl__SN2__lauroyl: 1-acyl-sn-gylcerol-3-phosphate acyltransferase (strict sn state) | lauroyl-CoA + lysophosphatidate (stearoyl) -> phosphatidate (stearoyl, lauroyl) + CoA | lipid particle | 3.1.1.- | YALI1_E22736g [YALI1E22736g] or YALI1_F13550g [YALI1F13550g] or YALI1_D21511g [YALI1D21511g] | -
UL_R1790_SN1__stearoyl__SN2__lauroyl: phosphatidate transport, lipid particle-ER membrane (strict sn state) | phosphatidate (stearoyl, lauroyl) [lipid particle] <-> phosphatidate (stearoyl, lauroyl) [ER membrane] | several | - | - | -
UL_R1773_SN1__stearoyl__SN2__lauroyl: diacylglycerol pyrophosphate phosphatase (strict sn state) | phosphatidate (stearoyl, lauroyl) + H2O -> diacylglycerol (stearoyl, lauroyl) + phosphate | ER membrane | - | YALI1_D35593g [YALI1D35593g] | -
UL_R1776_SN1__stearoyl__SN2__lauroyl: diglyceride transport, cytoplasm-ER membrane (strict sn state) | diacylglycerol (stearoyl, lauroyl) [cytoplasm] <-> diacylglycerol (stearoyl, lauroyl) [ER membrane] | several | - | - | -
UL_R1846_SN1__stearoyl__SN2__myristoyl: 1-acyl-sn-gylcerol-3-phosphate acyltransferase (strict sn state) | myristoyl-CoA + lysophosphatidate (stearoyl) -> phosphatidate (stearoyl, myristoyl) + CoA | lipid particle | 3.1.1.- | YALI1_E22736g [YALI1E22736g] or YALI1_F13550g [YALI1F13550g] or YALI1_D21511g [YALI1D21511g] | -
UL_R1790_SN1__stearoyl__SN2__myristoyl: phosphatidate transport, lipid particle-ER membrane (strict sn state) | phosphatidate (stearoyl, myristoyl) [lipid particle] <-> phosphatidate (stearoyl, myristoyl) [ER membrane] | several | - | - | -
UL_R1773_SN1__stearoyl__SN2__myristoyl: diacylglycerol pyrophosphate phosphatase (strict sn state) | phosphatidate (stearoyl, myristoyl) + H2O -> diacylglycerol (stearoyl, myristoyl) + phosphate | ER membrane | - | YALI1_D35593g [YALI1D35593g] | -
UL_R1776_SN1__stearoyl__SN2__myristoyl: diglyceride transport, cytoplasm-ER membrane (strict sn state) | diacylglycerol (stearoyl, myristoyl) [cytoplasm] <-> diacylglycerol (stearoyl, myristoyl) [ER membrane] | several | - | - | -
UL_R1846_SN1__stearoyl__SN2__palmitoyl: 1-acyl-sn-gylcerol-3-phosphate acyltransferase (strict sn state) | palmitoyl-CoA + lysophosphatidate (stearoyl) -> phosphatidate (stearoyl, palmitoyl) + CoA | lipid particle | 3.1.1.- | YALI1_E22736g [YALI1E22736g] or YALI1_F13550g [YALI1F13550g] or YALI1_D21511g [YALI1D21511g] | -
UL_R1790_SN1__stearoyl__SN2__palmitoyl: phosphatidate transport, lipid particle-ER membrane (strict sn state) | phosphatidate (stearoyl, palmitoyl) [lipid particle] <-> phosphatidate (stearoyl, palmitoyl) [ER membrane] | several | - | - | -
UL_R1773_SN1__stearoyl__SN2__palmitoyl: diacylglycerol pyrophosphate phosphatase (strict sn state) | phosphatidate (stearoyl, palmitoyl) + H2O -> diacylglycerol (stearoyl, palmitoyl) + phosphate | ER membrane | - | YALI1_D35593g [YALI1D35593g] | -
UL_R1776_SN1__stearoyl__SN2__palmitoyl: diglyceride transport, cytoplasm-ER membrane (strict sn state) | diacylglycerol (stearoyl, palmitoyl) [cytoplasm] <-> diacylglycerol (stearoyl, palmitoyl) [ER membrane] | several | - | - | -
UL_R1846_SN1__stearoyl__SN2__palmitoleoyl: 1-acyl-sn-gylcerol-3-phosphate acyltransferase (strict sn state) | palmitoleoyl-CoA + lysophosphatidate (stearoyl) -> phosphatidate (stearoyl, palmitoleoyl) + CoA | lipid particle | 3.1.1.- | YALI1_E22736g [YALI1E22736g] or YALI1_F13550g [YALI1F13550g] or YALI1_D21511g [YALI1D21511g] | -
UL_R1790_SN1__stearoyl__SN2__palmitoleoyl: phosphatidate transport, lipid particle-ER membrane (strict sn state) | phosphatidate (stearoyl, palmitoleoyl) [lipid particle] <-> phosphatidate (stearoyl, palmitoleoyl) [ER membrane] | several | - | - | -
UL_R1773_SN1__stearoyl__SN2__palmitoleoyl: diacylglycerol pyrophosphate phosphatase (strict sn state) | phosphatidate (stearoyl, palmitoleoyl) + H2O -> diacylglycerol (stearoyl, palmitoleoyl) + phosphate | ER membrane | - | YALI1_D35593g [YALI1D35593g] | -
UL_R1776_SN1__stearoyl__SN2__palmitoleoyl: diglyceride transport, cytoplasm-ER membrane (strict sn state) | diacylglycerol (stearoyl, palmitoleoyl) [cytoplasm] <-> diacylglycerol (stearoyl, palmitoleoyl) [ER membrane] | several | - | - | -
UL_R1846_SN1__stearoyl__SN2__stearoyl: 1-acyl-sn-gylcerol-3-phosphate acyltransferase (strict sn state) | stearoyl-CoA + lysophosphatidate (stearoyl) -> phosphatidate (stearoyl, stearoyl) + CoA | lipid particle | 3.1.1.- | YALI1_E22736g [YALI1E22736g] or YALI1_F13550g [YALI1F13550g] or YALI1_D21511g [YALI1D21511g] | -
UL_R1790_SN1__stearoyl__SN2__stearoyl: phosphatidate transport, lipid particle-ER membrane (strict sn state) | phosphatidate (stearoyl, stearoyl) [lipid particle] <-> phosphatidate (stearoyl, stearoyl) [ER membrane] | several | - | - | -
UL_R1773_SN1__stearoyl__SN2__stearoyl: diacylglycerol pyrophosphate phosphatase (strict sn state) | phosphatidate (stearoyl, stearoyl) + H2O -> diacylglycerol (stearoyl, stearoyl) + phosphate | ER membrane | - | YALI1_D35593g [YALI1D35593g] | -
UL_R1776_SN1__stearoyl__SN2__stearoyl: diglyceride transport, cytoplasm-ER membrane (strict sn state) | diacylglycerol (stearoyl, stearoyl) [cytoplasm] <-> diacylglycerol (stearoyl, stearoyl) [ER membrane] | several | - | - | -
UL_R1846_SN1__stearoyl__SN2__oleoyl: 1-acyl-sn-gylcerol-3-phosphate acyltransferase (strict sn state) | oleoyl-CoA + lysophosphatidate (stearoyl) -> phosphatidate (stearoyl, oleoyl) + CoA | lipid particle | 3.1.1.- | YALI1_E22736g [YALI1E22736g] or YALI1_F13550g [YALI1F13550g] or YALI1_D21511g [YALI1D21511g] | -
UL_R1790_SN1__stearoyl__SN2__oleoyl: phosphatidate transport, lipid particle-ER membrane (strict sn state) | phosphatidate (stearoyl, oleoyl) [lipid particle] <-> phosphatidate (stearoyl, oleoyl) [ER membrane] | several | - | - | -
UL_R1773_SN1__stearoyl__SN2__oleoyl: diacylglycerol pyrophosphate phosphatase (strict sn state) | phosphatidate (stearoyl, oleoyl) + H2O -> diacylglycerol (stearoyl, oleoyl) + phosphate | ER membrane | - | YALI1_D35593g [YALI1D35593g] | -
UL_R1776_SN1__stearoyl__SN2__oleoyl: diglyceride transport, cytoplasm-ER membrane (strict sn state) | diacylglycerol (stearoyl, oleoyl) [cytoplasm] <-> diacylglycerol (stearoyl, oleoyl) [ER membrane] | several | - | - | -
UL_R353_SN1__oleoyl: glycerol-3-phosphate/dihydroxyacetone phosphate acyltransferase (strict sn state) | oleoyl-CoA + glycerol 3-phosphate -> lysophosphatidate (oleoyl) + CoA | lipid particle | - | YALI1_C00230g [YALI1C00230g] | -
UL_R1846_SN1__oleoyl__SN2__lauroyl: 1-acyl-sn-gylcerol-3-phosphate acyltransferase (strict sn state) | lauroyl-CoA + lysophosphatidate (oleoyl) -> phosphatidate (oleoyl, lauroyl) + CoA | lipid particle | 3.1.1.- | YALI1_E22736g [YALI1E22736g] or YALI1_F13550g [YALI1F13550g] or YALI1_D21511g [YALI1D21511g] | -
UL_R1790_SN1__oleoyl__SN2__lauroyl: phosphatidate transport, lipid particle-ER membrane (strict sn state) | phosphatidate (oleoyl, lauroyl) [lipid particle] <-> phosphatidate (oleoyl, lauroyl) [ER membrane] | several | - | - | -
UL_R1773_SN1__oleoyl__SN2__lauroyl: diacylglycerol pyrophosphate phosphatase (strict sn state) | phosphatidate (oleoyl, lauroyl) + H2O -> diacylglycerol (oleoyl, lauroyl) + phosphate | ER membrane | - | YALI1_D35593g [YALI1D35593g] | -
UL_R1776_SN1__oleoyl__SN2__lauroyl: diglyceride transport, cytoplasm-ER membrane (strict sn state) | diacylglycerol (oleoyl, lauroyl) [cytoplasm] <-> diacylglycerol (oleoyl, lauroyl) [ER membrane] | several | - | - | -
UL_R1846_SN1__oleoyl__SN2__myristoyl: 1-acyl-sn-gylcerol-3-phosphate acyltransferase (strict sn state) | myristoyl-CoA + lysophosphatidate (oleoyl) -> phosphatidate (oleoyl, myristoyl) + CoA | lipid particle | 3.1.1.- | YALI1_E22736g [YALI1E22736g] or YALI1_F13550g [YALI1F13550g] or YALI1_D21511g [YALI1D21511g] | -
UL_R1790_SN1__oleoyl__SN2__myristoyl: phosphatidate transport, lipid particle-ER membrane (strict sn state) | phosphatidate (oleoyl, myristoyl) [lipid particle] <-> phosphatidate (oleoyl, myristoyl) [ER membrane] | several | - | - | -
UL_R1773_SN1__oleoyl__SN2__myristoyl: diacylglycerol pyrophosphate phosphatase (strict sn state) | phosphatidate (oleoyl, myristoyl) + H2O -> diacylglycerol (oleoyl, myristoyl) + phosphate | ER membrane | - | YALI1_D35593g [YALI1D35593g] | -
UL_R1776_SN1__oleoyl__SN2__myristoyl: diglyceride transport, cytoplasm-ER membrane (strict sn state) | diacylglycerol (oleoyl, myristoyl) [cytoplasm] <-> diacylglycerol (oleoyl, myristoyl) [ER membrane] | several | - | - | -
UL_R1846_SN1__oleoyl__SN2__palmitoyl: 1-acyl-sn-gylcerol-3-phosphate acyltransferase (strict sn state) | palmitoyl-CoA + lysophosphatidate (oleoyl) -> phosphatidate (oleoyl, palmitoyl) + CoA | lipid particle | 3.1.1.- | YALI1_E22736g [YALI1E22736g] or YALI1_F13550g [YALI1F13550g] or YALI1_D21511g [YALI1D21511g] | -
UL_R1790_SN1__oleoyl__SN2__palmitoyl: phosphatidate transport, lipid particle-ER membrane (strict sn state) | phosphatidate (oleoyl, palmitoyl) [lipid particle] <-> phosphatidate (oleoyl, palmitoyl) [ER membrane] | several | - | - | -
UL_R1773_SN1__oleoyl__SN2__palmitoyl: diacylglycerol pyrophosphate phosphatase (strict sn state) | phosphatidate (oleoyl, palmitoyl) + H2O -> diacylglycerol (oleoyl, palmitoyl) + phosphate | ER membrane | - | YALI1_D35593g [YALI1D35593g] | -
UL_R1776_SN1__oleoyl__SN2__palmitoyl: diglyceride transport, cytoplasm-ER membrane (strict sn state) | diacylglycerol (oleoyl, palmitoyl) [cytoplasm] <-> diacylglycerol (oleoyl, palmitoyl) [ER membrane] | several | - | - | -
UL_R1846_SN1__oleoyl__SN2__palmitoleoyl: 1-acyl-sn-gylcerol-3-phosphate acyltransferase (strict sn state) | palmitoleoyl-CoA + lysophosphatidate (oleoyl) -> phosphatidate (oleoyl, palmitoleoyl) + CoA | lipid particle | 3.1.1.- | YALI1_E22736g [YALI1E22736g] or YALI1_F13550g [YALI1F13550g] or YALI1_D21511g [YALI1D21511g] | -
UL_R1790_SN1__oleoyl__SN2__palmitoleoyl: phosphatidate transport, lipid particle-ER membrane (strict sn state) | phosphatidate (oleoyl, palmitoleoyl) [lipid particle] <-> phosphatidate (oleoyl, palmitoleoyl) [ER membrane] | several | - | - | -
UL_R1773_SN1__oleoyl__SN2__palmitoleoyl: diacylglycerol pyrophosphate phosphatase (strict sn state) | phosphatidate (oleoyl, palmitoleoyl) + H2O -> diacylglycerol (oleoyl, palmitoleoyl) + phosphate | ER membrane | - | YALI1_D35593g [YALI1D35593g] | -
UL_R1776_SN1__oleoyl__SN2__palmitoleoyl: diglyceride transport, cytoplasm-ER membrane (strict sn state) | diacylglycerol (oleoyl, palmitoleoyl) [cytoplasm] <-> diacylglycerol (oleoyl, palmitoleoyl) [ER membrane] | several | - | - | -
UL_R1846_SN1__oleoyl__SN2__stearoyl: 1-acyl-sn-gylcerol-3-phosphate acyltransferase (strict sn state) | stearoyl-CoA + lysophosphatidate (oleoyl) -> phosphatidate (oleoyl, stearoyl) + CoA | lipid particle | 3.1.1.- | YALI1_E22736g [YALI1E22736g] or YALI1_F13550g [YALI1F13550g] or YALI1_D21511g [YALI1D21511g] | -
UL_R1790_SN1__oleoyl__SN2__stearoyl: phosphatidate transport, lipid particle-ER membrane (strict sn state) | phosphatidate (oleoyl, stearoyl) [lipid particle] <-> phosphatidate (oleoyl, stearoyl) [ER membrane] | several | - | - | -
UL_R1773_SN1__oleoyl__SN2__stearoyl: diacylglycerol pyrophosphate phosphatase (strict sn state) | phosphatidate (oleoyl, stearoyl) + H2O -> diacylglycerol (oleoyl, stearoyl) + phosphate | ER membrane | - | YALI1_D35593g [YALI1D35593g] | -
UL_R1776_SN1__oleoyl__SN2__stearoyl: diglyceride transport, cytoplasm-ER membrane (strict sn state) | diacylglycerol (oleoyl, stearoyl) [cytoplasm] <-> diacylglycerol (oleoyl, stearoyl) [ER membrane] | several | - | - | -
UL_R1846_SN1__oleoyl__SN2__oleoyl: 1-acyl-sn-gylcerol-3-phosphate acyltransferase (strict sn state) | oleoyl-CoA + lysophosphatidate (oleoyl) -> phosphatidate (oleoyl, oleoyl) + CoA | lipid particle | 3.1.1.- | YALI1_E22736g [YALI1E22736g] or YALI1_F13550g [YALI1F13550g] or YALI1_D21511g [YALI1D21511g] | -
UL_R1790_SN1__oleoyl__SN2__oleoyl: phosphatidate transport, lipid particle-ER membrane (strict sn state) | phosphatidate (oleoyl, oleoyl) [lipid particle] <-> phosphatidate (oleoyl, oleoyl) [ER membrane] | several | - | - | -
UL_R1773_SN1__oleoyl__SN2__oleoyl: diacylglycerol pyrophosphate phosphatase (strict sn state) | phosphatidate (oleoyl, oleoyl) + H2O -> diacylglycerol (oleoyl, oleoyl) + phosphate | ER membrane | - | YALI1_D35593g [YALI1D35593g] | -
UL_R1776_SN1__oleoyl__SN2__oleoyl: diglyceride transport, cytoplasm-ER membrane (strict sn state) | diacylglycerol (oleoyl, oleoyl) [cytoplasm] <-> diacylglycerol (oleoyl, oleoyl) [ER membrane] | several | - | - | -